One subsystem of filtered-Reactions.tbl (DriesClose/Validation-PaRMMoSaHN), a genome-scale metabolic model of an organism or community that the file does not name: 4 reactions and 3 genes.

- H2O + L-Methionine -> NH3 + MTTL + 2-Oxobutyrate in the cytosol. L-methionine methanethiol-lyase (deaminating;2-oxobutanoate-forming) (EC 4.4.1.11), encoded by MAHDIM_00730 or MAHDIM_04655 or MAHDIM_11165. KEGG R00654; MetaNetX MNXR101474.
- H2O + Selenomethionine <-> NH3 + 2-Oxobutyrate + Methaneselenol in the cytosol. Selenomethionine methanethiol-lyase (deaminating) (EC 4.4.1.1, 4.2.1.15), encoded by MAHDIM_00730 or MAHDIM_04655 or MAHDIM_11165. KEGG R04770; MetaNetX MNXR109104.
- L-Methionine <-> MTTL + 2-Aminobut-2-enoate in the cytosol. L-methionine methanethiol-lyase (EC 4.4.1.11), encoded by MAHDIM_00730 or MAHDIM_04655 or MAHDIM_11165. KEGG R08635; MetaNetX MNXR112155.
- H2O + 2-Aminobut-2-enoate -> NH3 + 2-Oxobutyrate in the cytosol. 2-Aminobut-2-enoate aminohydrolase (spontaneous) (EC 4.4.1.1, 4.2.1.15), encoded by MAHDIM_00730 or MAHDIM_04655 or MAHDIM_11165. KEGG R08637; MetaNetX MNXR112157.

Genes: MAHDIM_00730, MAHDIM_04655, MAHDIM_11165

Subsystem: dimethyl sulfide biosynthesis from methionine